One subsystem of AGORA2 Lactobacillus lindneri TMW 1 2007, a genome-scale metabolic model of Lactobacillus lindneri TMW 1 2007, version 2.01: 11 reactions and 7 genes.
Reactions are grouped by the subsystem they have in other AGORA2 strains.

1. 4-amino-4-deoxychorismate synthase, EC 2.6.1.85
   chorismate + L-glutamine -> 4-amino-4-deoxychorismate + L-glutamate  (cytoplasm)
   Genes: BGL34_RS06790

2. dihydrofolate synthase, EC 6.3.2.12
   ATP + Dihydropteroate + L-glutamate -> ADP + 7,8-Dihydrofolate + H+ + phosphate  (cytoplasm)
   Genes: BGL34_RS00390 and BGL34_RS00390

3. dihydrofolate reductase, EC 1.5.1.3
   7,8-Dihydrofolate + NADP+ <-> Folate + NADPH  (cytoplasm)
   Genes: BGL34_RS01465

4. Dihydrofolate Reductase, EC 1.5.1.3
   7,8-Dihydrofolate + H+ + NADPH <-> NADP+ + 5,6,7,8-Tetrahydrofolate  (cytoplasm)
   Genes: BGL34_RS01465

5. TetrahydrofolateL-glutamate gamma-ligase (ADP-forming), EC 6.3.2.17
   ATP + L-glutamate + 5,6,7,8-Tetrahydrofolate -> ADP + H+ + phosphate + Tetrahydrofolyl-[Glu](2)  (cytoplasm)
   Genes: BGL34_RS00390 and BGL34_RS00390

6. Formate-Tetrahydrofolate Ligase, EC 6.3.2.17
   ATP + Formate + 5,6,7,8-Tetrahydrofolate -> 10-Formyltetrahydrofolate + ADP + phosphate  (cytoplasm)
   Genes: BGL34_RS03330

7. Folylpolyglutamate Synthetase (10Fthf), EC 6.3.2.17
   10-Formyltetrahydrofolate + ATP + 4 L-glutamate -> 10-formyltetrahydrofolate-[Glu](5) + ADP + 3 H2O + H+ + phosphate  (cytoplasm)
   Genes: BGL34_RS00390 and BGL34_RS00390

8. Methenyltetrahydrofolate Cyclohydrolase, EC 3.5.4.9
   H2O + 5,10-Methenyltetrahydrofolate <-> 10-Formyltetrahydrofolate + H+  (cytoplasm)
   Genes: BGL34_RS03330 or (BGL34_RS01095 and BGL34_RS01095)

9. 5-Formethyltetrahydrofolate Cyclo-Ligase, EC 6.3.3.2
   5-formyltetrahydrofolate(2-) + ATP -> ADP + 5,10-Methenyltetrahydrofolate + phosphate  (cytoplasm)
   Genes: BGL34_RS01020

10. Methylenetetrahydrofolate Dehydrogenase (NADP), EC 1.5.1.5
   5,10-Methylenetetrahydrofolate + NADP+ <-> 5,10-Methenyltetrahydrofolate + NADPH  (cytoplasm)
   Genes: BGL34_RS01095 and BGL34_RS01095

11. methylenetetrahydrofolate reductase NADPH2, EC 1.5.1.20
   5-Methyltetrahydrofolate + NADP+ <-> 2 H+ + 5,10-Methylenetetrahydrofolate + NADPH  (cytoplasm)
   Genes: BGL34_RS03530

Subsystem: Folate metabolism